One subsystem of AGORA2 Salmonella enterica subsp enterica serovar Montevideo str 29N, a genome-scale metabolic model of Salmonella enterica subsp enterica serovar Montevideo str 29N, version 2.01: 3 reactions and 3 genes.

1. NADH:hydroxylamine oxidoreductase
   H2O + NAD+ + Ammonium <-> 2 H+ + Hydroxylamine + NADH  (cytosol)
   Genes: SEEM29N_RS29280 or WP_000458780.1

2. nitric oxide dioxygenase, EC 1.14.12.17
   NADH + 2 Nitric oxide + 2 O2 -> H+ + NAD+ + 2 Nitrate  (cytosol)
   Genes: 763920.3.2208_88.peg

3. nitric oxide dioxygenase, EC 1.14.12.17
   NADPH + 2 Nitric oxide + 2 O2 -> H+ + NADP+ + 2 Nitrate  (cytosol)
   Genes: 763920.3.2208_88.peg

Genes: SEEM29N_RS29280, WP_000458780.1, 763920.3.2208_88.peg

Subsystem: Nitrogen metabolism